A KEGG organism pathway
Organism: Flavobacterium sp. WV_118_3 (Prokaryotes > Bacteria > Bacteroidota > Flavobacterium)
Derived from the reference map by orthology, which does not show that the pathway is active here.
Only part of this genome's gene assignments is listed here.

## Reaction sequence 1
1. D-Fructose 6-phosphate + D-Glyceraldehyde 3-phosphate <=> D-Erythrose 4-phosphate + D-Xylulose 5-phosphate (R01067, EC 2.2.1.1). Catalysed by transketolase: ABFU83_02830.
2. D-Erythrose 4-phosphate + D-Fructose 6-phosphate <=> Sedoheptulose 7-phosphate + D-Glyceraldehyde 3-phosphate. Sedoheptulose 7-phosphate + D-Glyceraldehyde 3-phosphate <=> D-Erythrose 4-phosphate + D-Fructose 6-phosphate (R08575, EC 2.2.1.2). Catalysed by transaldolase: fsa (ABFU83_05885).
3. Sedoheptulose 7-phosphate + D-Glyceraldehyde 3-phosphate <=> D-Ribose 5-phosphate + D-Xylulose 5-phosphate (R01641, EC 2.2.1.1). Catalysed by transketolase: ABFU83_02830.
4. D-Xylulose 5-phosphate <=> D-Ribulose 5-phosphate. D-Ribulose 5-phosphate <=> D-Xylulose 5-phosphate (R01529, EC 5.1.3.1). Catalysed by ribulose-phosphate 3-epimerase: rpe (ABFU83_12315).
5. D-Ribulose 5-phosphate <=> D-Ribose 5-phosphate. D-Ribose 5-phosphate <=> D-Ribulose 5-phosphate (R01056, EC 5.3.1.6). Catalysed by ribose 5-phosphate isomerase B: rpiB (ABFU83_15240).

## Reaction sequence 2 (genes listed for only part of it)
1. beta-D-Glucose 6-phosphate => D-Glucono-1,5-lactone 6-phosphate. Reaction R02736 or R10907.
2. D-Glucono-1,5-lactone 6-phosphate => 6-Phospho-D-gluconate. Reaction R02035.
3. 6-Phospho-D-gluconate => D-Ribulose 5-phosphate. Reaction R01528 or R10221.
4. D-Ribulose 5-phosphate <=> D-Xylulose 5-phosphate. Reaction R01529 (rpe), as in step 4 of reaction sequence 1.
5. From the product of step 3: D-Ribulose 5-phosphate <=> D-Ribose 5-phosphate. Reaction R01056 (rpiB), as in step 5 of reaction sequence 1.
6. D-Ribose 5-phosphate + D-Xylulose 5-phosphate <=> Sedoheptulose 7-phosphate + D-Glyceraldehyde 3-phosphate. Reaction R01641 (ABFU83_02830), as in step 3 of reaction sequence 1.
7. Sedoheptulose 7-phosphate + D-Glyceraldehyde 3-phosphate <=> D-Erythrose 4-phosphate + D-Fructose 6-phosphate. Reaction R08575 (fsa), as in step 2 of reaction sequence 1.
8. D-Erythrose 4-phosphate + D-Xylulose 5-phosphate <=> D-Fructose 6-phosphate + D-Glyceraldehyde 3-phosphate. Reaction R01067 (ABFU83_02830), as in step 1 of reaction sequence 1.
9. D-Fructose 6-phosphate <=> alpha-D-Glucose 6-phosphate. alpha-D-Glucose 6-phosphate <=> D-Fructose 6-phosphate (R13199, EC 5.3.1.9). Catalysed by glucose-6-phosphate isomerase: pgi (ABFU83_15825).
10. alpha-D-Glucose 6-phosphate <=> beta-D-Glucose 6-phosphate (R02739, EC 5.3.1.9). Catalysed by glucose-6-phosphate isomerase: pgi.

## Reaction sequence 3 (genes listed for only part of it)
1. D-Ribulose 5-phosphate + Formaldehyde <=> D-arabino-Hex-3-ulose 6-phosphate. Reaction R05338.
2. D-arabino-Hex-3-ulose 6-phosphate <=> D-Fructose 6-phosphate. Reaction R05339.
3. D-Fructose 6-phosphate => D-Fructose 1,6-bisphosphate. ATP + D-Fructose 6-phosphate <=> ADP + D-Fructose 1,6-bisphosphate (R00756, EC 2.7.1.11). Catalysed by 6-phosphofructokinase 1: pfkA (ABFU83_05680).
4. D-Fructose 1,6-bisphosphate <=> D-Glyceraldehyde 3-phosphate. D-Fructose 1,6-bisphosphate <=> Glycerone phosphate + D-Glyceraldehyde 3-phosphate (R01068, EC 4.1.2.13). Catalysed by fructose-bisphosphate aldolase, class II: fbaA (ABFU83_00055).

## Further reactions
D-Fructose 1,6-bisphosphate => D-Fructose 6-phosphate. D-Fructose 1,6-bisphosphate + H2O <=> D-Fructose 6-phosphate + Orthophosphate (R00762, EC 3.1.3.11). Catalysed by fructose-1,6-bisphosphatase I: fbp (ABFU83_16515).
alpha-D-Glucose 6-phosphate <=> beta-D-Fructose 6-phosphate (R02740, EC 5.3.1.9). Catalysed by glucose-6-phosphate isomerase: pgi.
2-Deoxy-D-ribose 5-phosphate <=> D-Glyceraldehyde 3-phosphate. 2-Deoxy-D-ribose 5-phosphate <=> D-Glyceraldehyde 3-phosphate + Acetaldehyde (R01066, EC 4.1.2.4). Catalysed by deoxyribose-phosphate aldolase: deoC (ABFU83_17060).

This pathway is Pentose phosphate pathway - Flavobacterium sp. WV_118_3.
KEGG pathway flr00030
Class: Metabolism > Carbohydrate metabolism

The pentose phosphate pathway is a process of glucose turnover that produces NADPH as reducing equivalents and pentoses as essential parts of nucleotides. There are two different phases in the pathway. One is irreversible oxidative phase in which glucose-6P is converted to ribulose-5P by oxidative decarboxylation, and NADPH is generated. The other is reversible non-oxidative phase in which phosphorylated sugars are interconverted to generate xylulose-5P, ribulose-5P, and ribose-5P. Phosphoribosyl pyrophosphate (PRPP) formed from ribose-5P is an activated compound used in the biosynthesis of histidine and purine/pyrimidine nucleotides. This pathway map also shows the Entner-Doudoroff pathway where 6-P-gluconate is dehydrated and then cleaved into pyruvate and glyceraldehyde-3P.

## Modules complete in this genome
Pentose phosphate pathway, non-oxidative phase, fructose-6P => ribose-5P (M00007)
